Lysine metabolism in Bacteroides clarus YIT 12056
Subsystem of AGORA 1.03 Bacteroides clarus YIT 12056, a genome-scale metabolic model of Bacteroides clarus YIT 12056. It holds 7 reactions and 4 genes.

1. L,L-diaminopimelate aminotransferase (26DAPLLAT)
   LL-2,6-Diaminoheptanedioate + 2-Oxoglutarate <=> L-glutamate(1-) + Water + proton + 2,3,4,5-Tetrahydrodipicolinate  (cytosol)
   Genes: g.3280.peg.2149

2. Dihydrodipicolinate reductase (NADPH), reversible (DHDPRyr)
   2,3-Dihydrodipicolinate + proton + Nicotinamide adenine dinucleotide phosphate - reduced <=> Nicotinamide adenine dinucleotide phosphate + 2,3,4,5-Tetrahydrodipicolinate  (cytosol)

3. Lysine biosynthesis AAA pathway 2/AcetylCoA to Lysine (ACCOALYS2)
   N2-Acetyl-L-aminoadipyl-delta-phosphate + Nicotinamide adenine dinucleotide phosphate - reduced => N2-Acetyl-L-aminoadipate semialdehyde + Nicotinamide adenine dinucleotide phosphate + hydrogenphosphate  (cytosol)
   Genes: g.3280.peg.493

4. diaminopimelate epimerase (DAPE), EC 5.1.1.7
   LL-2,6-Diaminoheptanedioate <=> meso-2,6-Diaminoheptanedioate  (cytosol)
   Genes: g.3280.peg.2346

5. diaminopimelate decarboxylase (DAPDC), EC 4.1.1.20
   meso-2,6-Diaminoheptanedioate + proton => carbon dioxide + L-lysinium(1+)  (cytosol)
   Genes: g.3280.peg.223

6. dihydrodipicolinate synthase (DHDPS)
   L-Aspartate 4-semialdehyde + pyruvate => 2,3-Dihydrodipicolinate + 2 Water + proton  (cytosol)

7. L-2-Amino-6-oxopimelate conversion to 2,3,4,5-Tetrahydrodipicolinate (spontaneous) (L2A6ODs)
   L-2-Amino-6-oxopimelate => Water + proton + 2,3,4,5-Tetrahydrodipicolinate  (cytosol)
   Genes: unknown gene

Genes: g.3280.peg.2149, g.3280.peg.493, g.3280.peg.223, g.3280.peg.2346